Cyanate Degradation (SMP0354784)

Organism: Escherichia coli O103:H2 str. 12009
Category: Metabolite Pathway / Metabolic
Propagated by homology from SMP0002111

Description
The cyanate degradation pathway begins with the transportation of cyanate into the cytosol through a cynX transporter. Once inside the cytosol cyanate reacts with hydrogen carbonate and a hydrogen ion through a cyanase resulting in the release of carbon dioxide and carbamate. Carbamate reacts spontaneously with hydrogen resulting in the release of ammonium and carbon dioxide. Carbon dioxide reacts with water through carbonic anhydrase resulting in the release of hydrogen ion and hydrogen carbonate.

References
PMID 2822670, PMID 6336748, PMID 3049588, PMID 8202364, PMID 9278503, PMID 16738553